Nucleotides and nucleic acids in an organism or community that the file does not name
Subsystem of P3_C3 (Mvgnu/glyclact), a genome-scale metabolic model of an organism or community that the file does not name. It holds 7 reactions and 7 genes.
The model file names no subsystems; reactions are grouped by the subsystem or pathway that their identifiers have in BiGG, VMH, KEGG or MetaCyc, so a group may be only a fragment of its pathway.

- 3 UMP + H2O <=> Phosphate + Uridine in the cytosol. 3  nucleotidase  3  UMP (EC 3.1.3.6), encoded by POJMIMBI_00198.
- 3 CMP + H2O <=> Cytidine + Phosphate in the cytosol. 3  nucleotidase  3  cMP (EC 3.1.3.6), encoded by POJMIMBI_00198.
- Guanosine 3 phosphate + H2O <=> Guanosine + Phosphate in the cytosol. 3  nucleotidase  guanosine 3  phosphate (EC 3.1.3.6), encoded by POJMIMBI_00198.
- ATP + Deoxycytidine => ADP + DCMP + H+ in the cytosol. Deoxycytidine kinase (EC 2.7.1.145, 2.7.1.213, 2.7.1.74), encoded by POJMIMBI_00587.
- ATP + Deoxyinosine => ADP + DIMP C10H12N4O7P + H+ in the cytosol. Deoxyinosine kinase, encoded by POJMIMBI_00030.
- ATP + N2-Formyl-N1-(5-phospho-D-ribosyl)glycinamide + L-Glutamine + H2O => ADP + 2-(Formamido)-N1-(5-phospho-D-ribosyl)acetamidine + L-Glutamate + 2 H+ + Phosphate in the cytosol. Phosphoribosylformylglycinamidine synthase (EC 6.3.5.3), encoded by POJMIMBI_01107 and POJMIMBI_01108 and POJMIMBI_01109.
- ATP + 2-(Formamido)-N1-(5-phospho-D-ribosyl)acetamidine => ADP + 5-amino-1-(5-phospho-D-ribosyl)imidazole + H+ + Phosphate in the cytosol. Phosphoribosylaminoimidazole synthetase (EC 6.3.3.1), encoded by POJMIMBI_01115.

Genes: POJMIMBI_00198, POJMIMBI_00587, POJMIMBI_00030, POJMIMBI_01115, POJMIMBI_01107, POJMIMBI_01108, POJMIMBI_01109